Beta oxidation of odd-chain fatty acids (mitochondrial) in Homo sapiens
Subsystem of blankName (saracardoso/Metabolic_Models), a genome-scale metabolic model of Homo sapiens. It holds 38 reactions and 12 genes.

1. MAR03170, EC 1.3.8.7, 1.3.8.8, 1.3.8.9, 1.3.99.-
   FAD + heneicosanoyl-CoA -> (2E)-heneicosenoyl-CoA + FADH2  (mitochondria)
   Genes: ACADVL or ACADL or ACADM or ACAD9

2. MAR03171, EC 4.2.1.17
   (2E)-heneicosenoyl-CoA + H2O -> 3-hydroxyheneicosanoyl-CoA  (mitochondria)
   Genes: HADHA and EHHADH and ECHS1

3. MAR03172, EC 1.1.1.35, 1.1.1.211
   3-hydroxyheneicosanoyl-CoA + NAD+ -> 3-oxoheneicosanoyl-CoA + H+ + NADH  (mitochondria)
   Genes: HSD17B10 and HADHA and HADH

4. MAR03173, EC 2.3.1.16, 1.1.1.211
   3-oxoheneicosanoyl-CoA + CoA -> acetyl-CoA + nonadecanoyl-CoA  (mitochondria)
   Genes: HADHA and HADHB and ACAA2

5. MAR03174, EC 1.3.8.7, 1.3.8.8, 1.3.8.9, 1.3.99.-
   FAD + nonadecanoyl-CoA -> (2E)-nonadecenoyl-CoA + FADH2  (mitochondria)
   Genes: ACADVL or ACADL or ACADM or ACAD9

6. MAR03175, EC 4.2.1.17
   (2E)-nonadecenoyl-CoA + H2O -> 3-hydroxynonadecanoyl-CoA  (mitochondria)
   Genes: HADHA and EHHADH and ECHS1

7. MAR03176, EC 1.1.1.35, 1.1.1.211
   3-hydroxynonadecanoyl-CoA + NAD+ -> 3-oxononadecanoyl-CoA + H+ + NADH  (mitochondria)
   Genes: HSD17B10 and HADHA and HADH

8. MAR03177, EC 2.3.1.16, 1.1.1.211
   3-oxononadecanoyl-CoA + CoA -> acetyl-CoA + heptadecanoyl-CoA  (mitochondria)
   Genes: HADHA and HADHB and ACAA2

9. MAR03178, EC 1.3.8.7, 1.3.8.8, 1.3.8.9, 1.3.99.-
   FAD + heptadecanoyl-CoA -> (2E)-heptadecenoyl-CoA + FADH2  (mitochondria)
   Genes: ACADVL or ACADL or ACADM or ACAD9

10. MAR03179, EC 4.2.1.17
   (2E)-heptadecenoyl-CoA + H2O -> 3-hydroxyheptadecanoyl-CoA  (mitochondria)
   Genes: HADHA and EHHADH and ECHS1

11. MAR03180, EC 1.1.1.35, 1.1.1.211
   3-hydroxyheptadecanoyl-CoA + NAD+ -> 3-oxoheptadecanoyl-CoA + H+ + NADH  (mitochondria)
   Genes: HSD17B10 and HADHA and HADH

12. MAR03181, EC 2.3.1.16, 1.1.1.211
   3-oxoheptadecanoyl-CoA + CoA -> acetyl-CoA + pentadecanoyl-CoA  (mitochondria)
   Genes: HADHA and HADHB and ACAA2

13. MAR03182, EC 1.3.8.7, 1.3.8.8, 1.3.8.9, 1.3.99.-
   FAD + pentadecanoyl-CoA -> (2E)-pentadecenoyl-CoA + FADH2  (mitochondria)
   Genes: ACADVL or ACADL or ACADM or ACAD9

14. MAR03183, EC 4.2.1.17
   (2E)-pentadecenoyl-CoA + H2O -> 3-hydroxypentadecanoyl-CoA  (mitochondria)
   Genes: HADHA and EHHADH and ECHS1

15. MAR03184, EC 1.1.1.35, 1.1.1.211
   3-hydroxypentadecanoyl-CoA + NAD+ -> 3-oxopentadecanoyl-CoA + H+ + NADH  (mitochondria)
   Genes: HSD17B10 and HADHA and HADH

16. MAR03185, EC 2.3.1.16, 1.1.1.211
   3-oxopentadecanoyl-CoA + CoA -> acetyl-CoA + tridecanoyl-CoA  (mitochondria)
   Genes: HADHA and HADHB and ACAA2

17. MAR03186, EC 1.3.8.7, 1.3.8.8, 1.3.8.9, 1.3.99.-
   FAD + tridecanoyl-CoA -> (2E)-tridecenoyl-CoA + FADH2  (mitochondria)
   Genes: ACADVL or ACADL or ACADM or ACAD9

18. MAR03187, EC 4.2.1.17
   (2E)-tridecenoyl-CoA + H2O -> 3-hydroxytridecanoyl-CoA  (mitochondria)
   Genes: HADHA and EHHADH and ECHS1

19. MAR03188, EC 1.1.1.35, 1.1.1.211
   3-hydroxytridecanoyl-CoA + NAD+ -> 3-oxotridecanoyl-CoA + H+ + NADH  (mitochondria)
   Genes: HSD17B10 and HADHA and HADH

20. MAR03189, EC 2.3.1.16, 1.1.1.211
   3-oxotridecanoyl-CoA + CoA -> acetyl-CoA + undecanoyl-CoA  (mitochondria)
   Genes: HADHA and HADHB and ACAA2

21. MAR03190, EC 1.3.8.7, 1.3.99.-
   FAD + undecanoyl-CoA -> (2E)-undecenoyl-CoA + FADH2  (mitochondria)
   Genes: ACADM or ACAD9

22. MAR03191, EC 4.2.1.17
   (2E)-undecenoyl-CoA + H2O -> 3-hydroxyundecanoyl-CoA  (mitochondria)
   Genes: HADHA and EHHADH and ECHS1

23. MAR03192, EC 1.1.1.35, 1.1.1.211
   3-hydroxyundecanoyl-CoA + NAD+ -> 3-oxoundecanoyl-CoA + H+ + NADH  (mitochondria)
   Genes: HSD17B10 and HADHA and HADH

24. MAR03193, EC 2.3.1.16, 1.1.1.211
   3-oxoundecanoyl-CoA + CoA -> acetyl-CoA + nonanoyl-CoA  (mitochondria)
   Genes: HADHA and HADHB and ACAA2

25. MAR03194, EC 1.3.8.7, 1.3.99.-
   FAD + nonanoyl-CoA -> (2E)-nonenoyl-CoA + FADH2  (mitochondria)
   Genes: ACADM or ACAD9

26. MAR03195, EC 4.2.1.17
   (2E)-nonenoyl-CoA + H2O -> 3-hydroxynonanoyl-CoA  (mitochondria)
   Genes: HADHA and EHHADH and ECHS1

27. MAR03196, EC 1.1.1.35, 1.1.1.211
   3-hydroxynonanoyl-CoA + NAD+ -> 3-oxononanoyl-CoA + H+ + NADH  (mitochondria)
   Genes: HSD17B10 and HADHA and HADH

28. MAR03197, EC 2.3.1.16, 1.1.1.211
   3-oxononanoyl-CoA + CoA -> acetyl-CoA + heptanoyl-CoA  (mitochondria)
   Genes: HADHA and HADHB and ACAA2

29. MAR03198, EC 1.3.8.7, 1.3.99.-
   FAD + heptanoyl-CoA -> (2E)-heptenoyl-CoA + FADH2  (mitochondria)
   Genes: ACADM or ACAD9

30. MAR03199, EC 4.2.1.17
   (2E)-heptenoyl-CoA + H2O -> 3-hydroxyheptanoyl-CoA  (mitochondria)
   Genes: HADHA and EHHADH and ECHS1

31. MAR03200, EC 1.1.1.35, 1.1.1.211
   3-hydroxyheptanoyl-CoA + NAD+ -> 3-oxoheptanoyl-CoA + H+ + NADH  (mitochondria)
   Genes: HSD17B10 and HADHA and HADH

32. MAR03201, EC 2.3.1.16, 1.1.1.211
   3-oxoheptanoyl-CoA + CoA -> acetyl-CoA + pentanoyl-CoA  (mitochondria)
   Genes: HADHA and HADHB and ACAA2

33. MAR03202, EC 1.3.8.5
   FAD + pentanoyl-CoA -> (2E)-pentenoyl-CoA + FADH2  (mitochondria)
   Genes: ACADSB

34. MAR03203, EC 4.2.1.17
   (2E)-pentenoyl-CoA + H2O -> 3-hydroxypentanoyl-CoA  (mitochondria)
   Genes: HADHA and EHHADH and ECHS1

35. MAR03204, EC 1.1.1.35, 1.1.1.211
   3-hydroxypentanoyl-CoA + NAD+ -> 3-oxopentanoyl-CoA + H+ + NADH  (mitochondria)
   Genes: HSD17B10 and HADHA and HADH

36. MAR03205, EC 2.3.1.16, 1.1.1.211
   3-oxopentanoyl-CoA + CoA -> acetyl-CoA + propanoyl-CoA  (mitochondria)
   Genes: HADHA and HADHB and ACAA2

37. MAR03396
   (10Z)-heptadecenoyl-CoA + 7 CoA + 6 FAD + 7 H2O + 7 NAD+ -> 7 acetyl-CoA + 6 FADH2 + 7 H+ + 7 NADH + propanoyl-CoA  (mitochondria)

38. MAR03397
   9-heptadecenoyl-CoA + 7 CoA + 6 FAD + 7 H2O + 7 NAD+ -> 7 acetyl-CoA + 6 FADH2 + 7 H+ + 7 NADH + propanoyl-CoA  (mitochondria)